Pathway: Nucleotide metabolism - Rhizobium johnstonii
KEGG pathway rle01232
Organism: Rhizobium johnstonii (Prokaryotes > Bacteria > Alphaproteobacteria > Rhizobium)
The steps and any description are KEGG's general ones. This genome's genes are matched to them by orthology.
Class: Pathway map

Deoxyribonucleotide biosynthesis, ADP/GDP/CDP/UDP => dATP/dGTP/dCTP/dUTP (module M00053, complete in this genome):
1) ADP => dADP. dADP + Thioredoxin disulfide + H2O <=> Thioredoxin + ADP (R02017, EC 1.17.4.1). Catalysed by ribonucleoside-diphosphate reductase alpha chain: RL1945, nrdE (RL4259); ribonucleoside-diphosphate reductase beta chain: nrdF (RL4258).
2) dADP <=> dATP. ATP + dADP <=> ADP + dATP (R01137, EC 2.7.4.6). Catalysed by nucleoside-diphosphate kinase: ndk (RL1580).
3) New starting compound: GDP => dGDP. dGDP + Thioredoxin disulfide + H2O <=> GDP + Thioredoxin (R02019, EC 1.17.4.1). Catalysed by ribonucleoside-diphosphate reductase alpha chain: RL1945, nrdE; ribonucleoside-diphosphate reductase beta chain: nrdF.
4) dGDP <=> dGTP. ATP + dGDP <=> ADP + dGTP (R01857, EC 2.7.4.6). Catalysed by nucleoside-diphosphate kinase: ndk.
5) New starting compound: CDP => dCDP. dCDP + Thioredoxin disulfide + H2O <=> Thioredoxin + CDP (R02024, EC 1.17.4.1). Catalysed by ribonucleoside-diphosphate reductase alpha chain: RL1945, nrdE; ribonucleoside-diphosphate reductase beta chain: nrdF.
6) dCDP <=> dCTP. ATP + dCDP <=> ADP + dCTP (R02326, EC 2.7.4.6). Catalysed by nucleoside-diphosphate kinase: ndk.
7) New starting compound: UDP <=> dUDP. dUDP + Thioredoxin disulfide + H2O <=> Thioredoxin + UDP (R02018, EC 1.17.4.1). Catalysed by ribonucleoside-diphosphate reductase alpha chain: RL1945, nrdE; ribonucleoside-diphosphate reductase beta chain: nrdF.
8) dUDP <=> dUTP. ATP + dUDP <=> ADP + dUTP (R02331, EC 2.7.4.6). Catalysed by nucleoside-diphosphate kinase: ndk.

Pyrimidine deoxyribonucleotide biosynthesis, UDP => dTTP (module M00938, complete in this genome):
1) UDP <=> dUDP. Reaction R02018 (RL1945, nrdE, nrdF), as in step 7 of module M00053.
2) dUDP <=> dUTP. Reaction R02331 (ndk), as in step 8 of module M00053.
3) dUTP => dUMP. dUTP + H2O <=> dUMP + Diphosphate (R02100, EC 3.6.1.23). Catalysed by dUTP diphosphatase: dut (RL0346).
4) dUMP => dTMP. dUMP + 5,10-Methylenetetrahydrofolate <=> Dihydrofolate + dTMP (R02101, EC 2.1.1.45). Catalysed by thymidylate synthase: thyA (RL3256).
5) dTMP => dTDP. ATP + dTMP <=> ADP + dTDP (R02094, EC 2.7.4.9). Catalysed by dTMP kinase: tmk (RL2476).
6) dTDP <=> dTTP. ATP + dTDP <=> ADP + dTTP (R02093, EC 2.7.4.6). Catalysed by nucleoside-diphosphate kinase: ndk.

Guanine ribonucleotide biosynthesis, IMP => GDP,GTP (module M00050, complete in this genome):
1) IMP => Xanthosine 5'-phosphate. IMP + NAD+ + H2O <=> Xanthosine 5'-phosphate + NADH + H+ (R01130, EC 1.1.1.205). Catalysed by IMP dehydrogenase: guaB (RL0847).
2) Xanthosine 5'-phosphate => GMP. ATP + Xanthosine 5'-phosphate + Ammonia <=> AMP + Diphosphate + GMP (R01230, EC 6.3.5.2). Catalysed by GMP synthase (glutamine-hydrolysing): RL0251, guaA (RL0315), RL4500. Alternatively: ATP + Xanthosine 5'-phosphate + L-Glutamine + H2O <=> AMP + Diphosphate + GMP + L-Glutamate (R01231, EC 6.3.5.2). Catalysed by GMP synthase (glutamine-hydrolysing): RL0251, guaA, RL4500.
3) GMP <=> GDP. ATP + GMP <=> ADP + GDP (R00332, EC 2.7.4.8). Catalysed by guanylate kinase: gmk (RL1563).
4) GDP <=> GTP. ATP + GDP <=> ADP + GTP (R00330, EC 2.7.4.6). Catalysed by nucleoside-diphosphate kinase: ndk.

Pyrimidine ribonucleotide biosynthesis, UMP => UDP/UTP,CDP/CTP (module M00052, complete in this genome):
1) UMP <=> UDP. ATP + UMP <=> ADP + UDP (R00158, EC 2.7.4.22). Catalysed by uridylate kinase: pyrH (RL2223).
2) UDP <=> UTP. ATP + UDP <=> ADP + UTP (R00156, EC 2.7.4.6). Catalysed by nucleoside-diphosphate kinase: ndk.
3) UTP => CTP. ATP + UTP + Ammonia <=> ADP + Orthophosphate + CTP (R00571, EC 6.3.4.2). Catalysed by CTP synthase: pyrG (RL2511). Alternatively: ATP + UTP + L-Glutamine + H2O <=> ADP + Orthophosphate + CTP + L-Glutamate (R00573, EC 6.3.4.2). Catalysed by CTP synthase: pyrG.
4) CTP <=> CDP. ATP + CDP <=> ADP + CTP (R00570, EC 2.7.4.6). Catalysed by nucleoside-diphosphate kinase: ndk.

Adenine ribonucleotide degradation, AMP => Urate (module M00958, complete in this genome):
1) AMP => IMP. Reaction R00181. No gene is listed for this step.
2) IMP => Inosine. IMP + H2O <=> Inosine + Orthophosphate (R01126, EC 3.1.3.5). Catalysed by 5'/3'-nucleotidase: surE (RL2050); 5'-nucleotidase / UDP-sugar diphosphatase: RL4075.
3) From the substrate of step 1: AMP => Adenosine. AMP + H2O <=> Adenosine + Orthophosphate (R00183, EC 3.1.3.5). Catalysed by 5'/3'-nucleotidase: surE; 5'-nucleotidase / UDP-sugar diphosphatase: RL4075.
4) Adenosine => Inosine. Adenosine + H2O <=> Inosine + Ammonia (R01560, EC 3.5.4.4). Catalysed by adenosine deaminase: RL0206; purine-nucleoside/S-methyl-5'-thioadenosine phosphorylase / adenosine deaminase: RL3465.
5) Inosine <=> Hypoxanthine. Inosine + Orthophosphate <=> Hypoxanthine + alpha-D-Ribose 1-phosphate (R01863, EC 2.4.2.1). Catalysed by purine-nucleoside phosphorylase: punA (RL0201); purine-nucleoside/S-methyl-5'-thioadenosine phosphorylase / adenosine deaminase: RL3465.
6) Hypoxanthine => Xanthine. Hypoxanthine + NAD+ + H2O <=> Xanthine + NADH + H+ (R01768, EC 1.17.1.4). Catalysed by xanthine dehydrogenase YagR molybdenum-binding subunit: yagR (pRL120300); xanthine dehydrogenase YagS FAD-binding subunit: yagS (pRL120301); xanthine dehydrogenase small subunit: xdhA (RL3570); xanthine dehydrogenase large subunit: xdhB (RL3571); xanthine dehydrogenase YagT iron-sulfur-binding subunit: yagT (pRL120302).
7) Xanthine => Urate. Xanthine + NAD+ + H2O <=> Urate + NADH + H+ (R02103, EC 1.17.1.4). Catalysed by xanthine dehydrogenase YagR molybdenum-binding subunit: yagR; xanthine dehydrogenase YagS FAD-binding subunit: yagS; xanthine dehydrogenase small subunit: xdhA; xanthine dehydrogenase large subunit: xdhB; xanthine dehydrogenase YagT iron-sulfur-binding subunit: yagT.

Adenine ribonucleotide biosynthesis, IMP => ADP,ATP (module M00049, complete in this genome):
1) IMP => N6-(1,2-Dicarboxyethyl)-AMP. GTP + IMP + L-Aspartate <=> GDP + Orthophosphate + N6-(1,2-Dicarboxyethyl)-AMP (R01135, EC 6.3.4.4). Catalysed by adenylosuccinate synthase: purA (RL3768).
2) N6-(1,2-Dicarboxyethyl)-AMP => AMP. N6-(1,2-Dicarboxyethyl)-AMP <=> Fumarate + AMP (R01083, EC 4.3.2.2). Catalysed by adenylosuccinate lyase: purB (RL2601).
3) AMP <=> ADP. ATP + AMP <=> 2 ADP (R00127, EC 2.7.4.3). Catalysed by adenylate kinase: adk1 (RL1795), adk2 (pRL100122).
4) ADP <=> ATP. ATP + NDP <=> ADP + Nucleoside triphosphate (R00331, EC 2.7.4.6). Catalysed by nucleoside-diphosphate kinase: ndk.

Guanine ribonucleotide degradation, GMP => Urate (module M00959, complete in this genome):
1) GMP => Guanosine. GMP + H2O <=> Guanosine + Orthophosphate (R01227, EC 3.1.3.5). Catalysed by 5'/3'-nucleotidase: surE; 5'-nucleotidase / UDP-sugar diphosphatase: RL4075.
2) Guanosine <=> Guanine. Guanosine + Orthophosphate <=> Guanine + alpha-D-Ribose 1-phosphate (R02147, EC 2.4.2.1). Catalysed by purine-nucleoside phosphorylase: punA; purine-nucleoside/S-methyl-5'-thioadenosine phosphorylase / adenosine deaminase: RL3465.
3) Guanine => Xanthine. Guanine + H2O <=> Xanthine + Ammonia (R01676, EC 3.5.4.3). Catalysed by guanine deaminase: guaD (RL3577).
4) Xanthine => Urate. Reaction R02103 (yagR, yagS, xdhA, xdhB, yagT), as in step 7 of module M00958.

Further reactions:
AMP => Adenine. AMP + H2O <=> Adenine + D-Ribose 5-phosphate (R00182, EC 3.2.2.4). Catalysed by AMP nucleosidase: amn (RL1478).
Adenine <=> AMP. AMP + Diphosphate <=> Adenine + 5-Phospho-alpha-D-ribose 1-diphosphate (R00190, EC 2.4.2.7). Catalysed by adenine phosphoribosyltransferase: apt (RL3483).
Adenine => Hypoxanthine. Adenine + H2O <=> Hypoxanthine + Ammonia (R01244, EC 3.5.4.2). Catalysed by adenine deaminase: RL2014, ade1 (RL3541), ade3 (RL3883), ade2 (RL4472), ade (pRL90169).
Hypoxanthine => IMP. IMP + Diphosphate <=> Hypoxanthine + 5-Phospho-alpha-D-ribose 1-diphosphate (R01132, EC 2.4.2.8). Catalysed by hypoxanthine phosphoribosyltransferase: hprT (RL4328).
dGTP => Deoxyguanosine. dGTP + H2O <=> Deoxyguanosine + Triphosphate (R01856, EC 3.1.5.1). Catalysed by dGTPase: dgt (RL2040).
dGMP => Deoxyguanosine. dGMP + H2O <=> Deoxyguanosine + Orthophosphate (R01968, EC 3.1.3.5, 3.1.3.89). Catalysed by 5'/3'-nucleotidase: surE; 5'-nucleotidase: RL1524; 5'-nucleotidase / UDP-sugar diphosphatase: RL4075.
Deoxyguanosine <=> Guanine. Deoxyguanosine + Orthophosphate <=> Guanine + 2-Deoxy-D-ribose 1-phosphate (R01969, EC 2.4.2.1). Catalysed by purine-nucleoside phosphorylase: punA.
Guanine => GMP. GMP + Diphosphate <=> Guanine + 5-Phospho-alpha-D-ribose 1-diphosphate (R01229, EC 2.4.2.22, 2.4.2.8). Catalysed by hypoxanthine phosphoribosyltransferase: hprT; xanthine phosphoribosyltransferase: gpt (RL1948).
dGMP <=> dGDP. ATP + dGMP <=> ADP + dGDP (R02090, EC 2.7.4.8). Catalysed by guanylate kinase: gmk.
Cytosine => Uracil. Cytosine + H2O <=> Uracil + Ammonia (R00974, EC 3.5.4.1). Catalysed by cytosine/creatinine deaminase: pRL110609, pRL120308, codA (pRL90208).
Uracil => UMP. UMP + Diphosphate <=> Uracil + 5-Phospho-alpha-D-ribose 1-diphosphate (R00966, EC 2.4.2.9). Catalysed by uracil phosphoribosyltransferase: upp (RL0205).
UMP => Uridine. UMP + H2O <=> Uridine + Orthophosphate (R00963, EC 3.1.3.5). Catalysed by 5'/3'-nucleotidase: surE; 5'-nucleotidase / UDP-sugar diphosphatase: RL4075.
CMP => Cytidine. CMP + H2O <=> Cytidine + Orthophosphate (R00511, EC 3.1.3.5). Catalysed by 5'/3'-nucleotidase: surE; 5'-nucleotidase / UDP-sugar diphosphatase: RL4075.
CMP <=> CDP. ATP + CMP <=> ADP + CDP (R00512, EC 2.7.4.25). Catalysed by CMP/dCMP kinase: RL0107.
Cytidine => Uridine. Cytidine + H2O <=> Uridine + Ammonia (R01878, EC 3.5.4.5). Catalysed by cytidine deaminase: cdd (RL0200).
dUMP => dUDP. ATP + dUMP <=> ADP + dUDP (R02098, EC 2.7.4.9). Catalysed by dTMP kinase: tmk.
dUMP => Deoxyuridine. dUMP + H2O <=> Deoxyuridine + Orthophosphate (R02102, EC 3.1.3.5, 3.1.3.89). Catalysed by 5'/3'-nucleotidase: surE; 5'-nucleotidase: RL1524; 5'-nucleotidase / UDP-sugar diphosphatase: RL4075.
Deoxyuridine => dUMP. ATP + Deoxyuridine <=> ADP + dUMP (R02099, EC 2.7.1.21). Catalysed by thymidine kinase: tdk (RL3532).
dCMP => Deoxycytidine. dCMP + H2O <=> Deoxycytidine + Orthophosphate (R01664, EC 3.1.3.5, 3.1.3.89). Catalysed by 5'/3'-nucleotidase: surE; 5'-nucleotidase: RL1524; 5'-nucleotidase / UDP-sugar diphosphatase: RL4075.
dCMP <=> dCDP. ATP + dCMP <=> ADP + dCDP (R01665, EC 2.7.4.25). Catalysed by CMP/dCMP kinase: RL0107.
Deoxycytidine => Deoxyuridine. Deoxycytidine + H2O <=> Deoxyuridine + Ammonia (R02485, EC 3.5.4.5). Catalysed by cytidine deaminase: cdd.
dCTP => dUTP. dCTP + H2O <=> dUTP + Ammonia (R02325, EC 3.5.4.13). Catalysed by dCTP deaminase: RL0555.
dTMP => Thymidine. dTMP + H2O <=> Thymidine + Orthophosphate (R01569, EC 3.1.3.5, 3.1.3.89). Catalysed by 5'/3'-nucleotidase: surE; 5'-nucleotidase: RL1524; 5'-nucleotidase / UDP-sugar diphosphatase: RL4075.
Thymidine => dTMP. ATP + Thymidine <=> ADP + dTMP (R01567, EC 2.7.1.21). Catalysed by thymidine kinase: tdk.
Thymidine <=> Thymine. Thymidine + Orthophosphate <=> Thymine + 2-Deoxy-D-ribose 1-phosphate (R01570, EC 2.4.2.4). Catalysed by thymidine phosphorylase: deoA (RL0203).
dTTP => dTMP. dTTP + H2O <=> dTMP + Diphosphate (R11323, EC 3.6.1.9, 3.6.1.-). Catalysed by nucleoside triphosphate diphosphatase: RL2286; nucleoside triphosphate pyrophosphatase: RL0002, RL0617.
Adenosine <=> Adenine. Adenosine + Orthophosphate <=> Adenine + alpha-D-Ribose 1-phosphate (R01561, EC 2.4.2.1). Catalysed by purine-nucleoside phosphorylase: punA; purine-nucleoside/S-methyl-5'-thioadenosine phosphorylase / adenosine deaminase: RL3465.
Xanthine => Xanthosine 5'-phosphate. Xanthosine 5'-phosphate + Diphosphate <=> Xanthine + 5-Phospho-alpha-D-ribose 1-diphosphate (R02142, EC 2.4.2.22, 2.4.2.8). Catalysed by hypoxanthine phosphoribosyltransferase: hprT; xanthine phosphoribosyltransferase: gpt.
Xanthosine 5'-phosphate => Xanthosine. Xanthosine 5'-phosphate + H2O <=> Xanthosine + Orthophosphate (R02719, EC 3.1.3.5). Catalysed by 5'/3'-nucleotidase: surE; 5'-nucleotidase / UDP-sugar diphosphatase: RL4075.
Xanthosine <=> Xanthine. Xanthosine + Orthophosphate <=> Xanthine + alpha-D-Ribose 1-phosphate (R02297, EC 2.4.2.1). Catalysed by purine-nucleoside phosphorylase: punA.
ATP => AMP. ATP + H2O <=> AMP + Diphosphate (R00087, EC 3.6.1.9). Catalysed by nucleoside triphosphate diphosphatase: RL2286.
GTP => GMP. GTP + H2O <=> GMP + Diphosphate (R00426, EC 3.6.1.9). Catalysed by nucleoside triphosphate diphosphatase: RL2286.
UTP => UMP. UTP + H2O <=> UMP + Diphosphate (R00662, EC 3.6.1.9, 3.6.1.-). Catalysed by nucleoside triphosphate diphosphatase: RL2286; nucleoside triphosphate pyrophosphatase: RL0002, RL0617.
CTP => CMP. CTP + H2O <=> CMP + Diphosphate (R00515, EC 3.6.1.9, 3.6.1.-). Catalysed by nucleoside triphosphate diphosphatase: RL2286; nucleoside triphosphate pyrophosphatase: RL0002, RL0617.
XTP => Xanthosine 5'-phosphate. XTP + H2O <=> Xanthosine 5'-phosphate + Diphosphate (R02720, EC 3.6.1.66). Catalysed by XTP/dITP diphosphohydrolase: RL0378.
dIDP <=> dITP. ATP + dIDP <=> ADP + dITP (R03530, EC 2.7.4.6). Catalysed by nucleoside-diphosphate kinase: ndk.
dITP => 2'-Deoxyinosine 5'-phosphate. dITP + H2O <=> 2'-Deoxyinosine 5'-phosphate + Diphosphate (R03531, EC 3.6.1.66). Catalysed by XTP/dITP diphosphohydrolase: RL0378.
2'-Deoxyinosine 5'-phosphate => Deoxyinosine. 2'-Deoxyinosine 5'-phosphate + H2O <=> Deoxyinosine + Orthophosphate (R12958, EC 3.1.3.5, 3.1.3.89). Catalysed by 5'/3'-nucleotidase: surE; 5'-nucleotidase: RL1524; 5'-nucleotidase / UDP-sugar diphosphatase: RL4075.
Deoxyinosine <=> Hypoxanthine. Deoxyinosine + Orthophosphate <=> Hypoxanthine + 2-Deoxy-D-ribose 1-phosphate (R02748, EC 2.4.2.1). Catalysed by purine-nucleoside phosphorylase: punA.
IDP <=> ITP. ATP + IDP <=> ADP + ITP (R00722, EC 2.7.4.6). Catalysed by nucleoside-diphosphate kinase: ndk.
dAMP <=> dADP. ATP + dAMP <=> ADP + dADP (R01547, EC 2.7.4.3). Catalysed by adenylate kinase: adk1, adk2.
dAMP => Deoxyadenosine. dAMP + H2O <=> Deoxyadenosine + Orthophosphate (R02088, EC 3.1.3.5, 3.1.3.89). Catalysed by 5'/3'-nucleotidase: surE; 5'-nucleotidase: RL1524; 5'-nucleotidase / UDP-sugar diphosphatase: RL4075.
Deoxyadenosine => Deoxyinosine. Deoxyadenosine + H2O <=> Deoxyinosine + Ammonia (R02556, EC 3.5.4.4). Catalysed by adenosine deaminase: RL0206.
Deoxyadenosine <=> Adenine. Deoxyadenosine + Orthophosphate <=> Adenine + 2-Deoxy-D-ribose 1-phosphate (R02557, EC 2.4.2.1). Catalysed by purine-nucleoside phosphorylase: punA.

Modules complete in this genome:
Adenine ribonucleotide biosynthesis, IMP => ADP,ATP (M00049)
Guanine ribonucleotide biosynthesis, IMP => GDP,GTP (M00050)
Pyrimidine ribonucleotide biosynthesis, UMP => UDP/UTP,CDP/CTP (M00052)
Deoxyribonucleotide biosynthesis, ADP/GDP/CDP/UDP => dATP/dGTP/dCTP/dUTP (M00053)
Pyrimidine deoxyribonucleotide biosynthesis, UDP => dTTP (M00938)
Guanine ribonucleotide degradation, GMP => Urate (M00959)
Adenine ribonucleotide degradation, AMP => Urate (M00958)
